bin48.mdl (vicru93/Community-scale-metabolic-modelling-in-AD): Nicotinate and nicotinamide metabolism
Organism: an organism or community that the file does not name
13 reactions and 37 genes.
The model file names no subsystems; reactions are grouped by the subsystem or pathway that their identifiers have in BiGG, VMH, KEGG or MetaCyc, so a group may be only a fragment of its pathway.

- H2O + Nicotinamide ribonucleotide => Phosphate + N-Ribosylnicotinamide in the cytosol. Nicotinamide ribonucleotide phosphohydrolase (EC 3.1.3.5), encoded by (bin48.fa_assembly.RAST.CDS.1816 and bin48.fa_assembly.RAST.CDS.1106 and bin48.fa_assembly.RAST.CDS.1816_mRNA and bin48.fa_assembly.RAST.CDS.1106_mRNA and bin48.fa_assembly.RAST.CDS.2909_mRNA and bin48.fa_assembly.RAST.CDS.2909) or (bin48.fa_assembly.RAST.CDS.116 and bin48.fa_assembly.RAST.CDS.116_mRNA).
- Phosphate + N-Ribosylnicotinamide <=> H+ + Nicotinamide + Ribose 1-phosphate in the cytosol. N-Ribosylnicotinamide:orthophosphate ribosyltransferase (EC 2.4.2.1), encoded by bin48.fa_assembly.RAST.CDS.1634_mRNA and bin48.fa_assembly.RAST.CDS.1634.
- Phosphate + Nicotinate D-ribonucleoside <=> H+ + Niacin + Ribose 1-phosphate in the cytosol. Nicotinate D-ribonucleoside:orthophosphate ribosyltransferase (EC 2.4.2.1), encoded by bin48.fa_assembly.RAST.CDS.1634_mRNA and bin48.fa_assembly.RAST.CDS.1634.
- PRPP + Niacin => PPi + Nicotinate ribonucleotide in the cytosol. Nicotinate D-ribonucleotide:diphosphate phosphoribosyltransferase (EC 2.4.2.11), no gene assigned.
- H2O + Nicotinate ribonucleotide => Phosphate + Nicotinate D-ribonucleoside in the cytosol. Nicotinate D-ribonucleotide phosphohydrolase (EC 3.1.3.5), encoded by (bin48.fa_assembly.RAST.CDS.1816 and bin48.fa_assembly.RAST.CDS.1106 and bin48.fa_assembly.RAST.CDS.1816_mRNA and bin48.fa_assembly.RAST.CDS.1106_mRNA and bin48.fa_assembly.RAST.CDS.2909_mRNA and bin48.fa_assembly.RAST.CDS.2909) or (bin48.fa_assembly.RAST.CDS.116 and bin48.fa_assembly.RAST.CDS.116_mRNA).
- H2O + Nicotinamide ribonucleotide <=> NH3 + Nicotinate ribonucleotide in the cytosol. Nicotinamide-D-ribonucleotide amidohydrolase (EC 3.5.1.42), encoded by bin48.fa_assembly.RAST.CDS.1841_mRNA and bin48.fa_assembly.RAST.CDS.1841.
- ATP + Nicotinate ribonucleotide => PPi + Deamido-NAD in the cytosol. ATP:nicotinamide-nucleotide adenylyltransferase (EC 2.7.7.18, 2.7.7.1), no gene assigned.
- H2O + ATP + L-Glutamine + Deamido-NAD => NAD + PPi + AMP + L-Glutamate + 2 H+ in the cytosol. Deamido-NAD+:L-glutamine amido-ligase (AMP-forming) (EC 6.3.5.1), encoded by bin48.fa_assembly.RAST.CDS.240.
- ATP + NH3 + Deamido-NAD => NAD + PPi + AMP + 2 H+ in the cytosol. deamido-NAD+:ammonia ligase (AMP-forming) (EC 6.3.5.1, 6.3.1.5), encoded by bin48.fa_assembly.RAST.CDS.240.
- NAD + NADPH => NADH + NADP in the cytosol. NADPH:NAD+ oxidoreductase (B-specific) (EC 1.6.1.2, 1.6.1.3, 1.6.1.1), encoded by bin48.fa_assembly.RAST.CDS.1183_mRNA and bin48.fa_assembly.RAST.CDS.2251 and bin48.fa_assembly.RAST.CDS.2252_mRNA and bin48.fa_assembly.RAST.CDS.960_mRNA and bin48.fa_assembly.RAST.CDS.958 and bin48.fa_assembly.RAST.CDS.958_mRNA and bin48.fa_assembly.RAST.CDS.2250 and bin48.fa_assembly.RAST.CDS.959 and bin48.fa_assembly.RAST.CDS.959_mRNA and bin48.fa_assembly.RAST.CDS.2252 and bin48.fa_assembly.RAST.CDS.2250_mRNA and bin48.fa_assembly.RAST.CDS.1182 and bin48.fa_assembly.RAST.CDS.1183 and bin48.fa_assembly.RAST.CDS.1184_mRNA and bin48.fa_assembly.RAST.CDS.960 and bin48.fa_assembly.RAST.CDS.1182_mRNA and bin48.fa_assembly.RAST.CDS.2251_mRNA and bin48.fa_assembly.RAST.CDS.1184.
- O2 + L-Aspartate => H2O2 + H+ + Iminoaspartate in the cytosol. L-aspartate:oxygen oxidoreductase (EC 1.4.3.16), encoded by bin48.fa_assembly.RAST.CDS.764_mRNA and bin48.fa_assembly.RAST.CDS.764.
- Glycerone-phosphate + Iminoaspartate => 2 H2O + Phosphate + Quinolinate in the cytosol. glycerone phosphate:iminosuccinate alkyltransferase (cyclizing) (EC 2.5.1.72), encoded by bin48.fa_assembly.RAST.CDS.335_mRNA and bin48.fa_assembly.RAST.CDS.335.
- H+ + PRPP + Quinolinate => CO2 + PPi + Nicotinate ribonucleotide in the cytosol. Nicotinate-nucleotide:pyrophosphate phosphoribosyltransferase (carboxylating) (EC 2.4.2.19), encoded by bin48.fa_assembly.RAST.CDS.3054 and bin48.fa_assembly.RAST.CDS.3054_mRNA.